Pathway: Peroxisome - Enterobacter sp. R4-368
KEGG pathway enr04146
Organism: Enterobacter sp. R4-368 (Prokaryotes > Bacteria > Enterobacteria > Enterobacter)
Derived from the reference map by orthology, which does not show that the pathway is active here.
Class: Cellular Processes > Transport and catabolism

[Genes]
* H650_04750: long-chain fatty acid--CoA ligase [K01897; EC 6.2.1.3]
* nudC (H650_16565): NADH pyrophosphatase [K03426; EC 3.6.1.22]
* H650_24790: isocitrate dehydrogenase [K00031; EC 1.1.1.42]
* H650_02385: catalase [K03781; EC 1.11.1.6]
* katE (H650_04370): hydroperoxidase II [K03781; EC 1.11.1.6]
* H650_04015: superoxide dismutase [K04565; EC 1.15.1.1]
* H650_04060: superoxide dismutase [K04564; EC 1.15.1.1]
* H650_15565: superoxide dismutase [K04564; EC 1.15.1.1]
